One subsystem of AGORA2 Streptococcus agalactiae GB00919, a genome-scale metabolic model of Streptococcus agalactiae GB00919, version 2.01: 11 reactions and 11 genes.

1. acetyl-CoA C-acyltransferase (butanoyl-CoA) (r), EC 2.3.1.16
   Acetyl-CoA + Butanoyl-CoA <=> 3-Oxohexanoyl-CoA + CoA  (cytosol)
   Genes: SAG0358_RS0106345 or (WP_000796098.1 or SAG0358_RS0106345)
   MetaNetX MNXR343

2. acetyl-CoA C-acyltransferase (hexanoyl-CoA) (r), EC 2.3.1.16
   Acetyl-CoA + Hexanoyl-CoA (n-C6:0CoA) <=> 3-Oxooctanoyl-CoA + CoA  (cytosol)
   Genes: SAG0358_RS0106345
   MetaNetX MNXR344

3. acetyl-CoA C-acyltransferase (octanoyl-CoA) (r), EC 2.3.1.16
   Acetyl-CoA + Octanoyl-CoA (n-C8:0CoA) <=> 3-Oxodecanoyl-CoA + CoA  (cytosol)
   Genes: SAG0358_RS0106345
   MetaNetX MNXR345

4. acetyl-CoA C-acyltransferase (decanoyl-CoA) (r), EC 2.3.1.16
   Acetyl-CoA + Decanoyl-CoA (n-C10:0CoA) <=> 3-Oxododecanoyl-CoA + CoA  (cytosol)
   Genes: SAG0358_RS0106345
   MetaNetX MNXR346

5. acetyl-CoA C-acyltransferase (dodecanoyl-CoA) (r), EC 2.3.1.16
   Acetyl-CoA + Dodecanoyl-CoA (n-C12:0CoA) <=> 3-Oxotetradecanoyl-CoA + CoA  (cytosol)
   Genes: SAG0358_RS0106345
   MetaNetX MNXR347

6. acetyl-CoA C-acyltransferase (tetradecanoyl-CoA) (r), EC 2.3.1.16
   Acetyl-CoA + Tetradecanoyl-CoA (n-C14:0CoA) <=> 3-oxopalmitoyl-CoA(4-) + CoA  (cytosol)
   Genes: SAG0358_RS0106345
   MetaNetX MNXR348

7. Acetyl Coenzyme A Acp Transacylase, EC 2.3.1.38
   acyl carrier protein + Acetyl-CoA <=> Acetyl-ACP + CoA  (cytosol)
   Genes: SAG0358_RS0103005 and (SAG0358_RS0103030 or SAG0358_RS0110365)
   MetaNetX MNXR35617

8. (3S)-3-Hydroxyacyl-CoA:NAD+ oxidoreductase
   (S)-3-Hydroxyacyl-CoA + NAD+ <=> 3-Oxoacyl-CoA + H+ + NADH  (cytosol)
   Genes: SAG0358_RS0109455

9. (S)-3-Hydroxybutanoyl-CoA:NADP+ oxidoreductase
   3-Hydroxybutanoyl-CoA + NADP+ <=> Acetoacetyl-CoA + 2 H+ + NADPH  (cytosol)
   Genes: WP_000153116.1 or SAG0358_RS0109455

10. Malonyl Coenzyme A-Acp Transacylase, EC 2.3.1.85
   acyl carrier protein + Malonyl-CoA <=> CoA + Malonyl-[acyl-carrier protein]  (cytosol)
   Genes: SAG0358_RS0103020 or fabD [WP_001044779.1]
   MetaNetX MNXR35619

11. Palmitoyl-CoA:retinol O-acyltransferase
   O2 + Palmitoyl-CoA (n-C16:0CoA) + All-trans-Retinol => Retinyl Palmitate + CoA + H2O  (cytosol)
   Genes: SAG0358_RS0111545 or WP_032455489.1

Subsystem: Fatty acid oxidation